Path2Models BMID000000141710: Naphthalene degradation
Organism: Burkholderia phymatum (strain DSM 17167 / STM815)
10 reactions and 5 genes.
The model assigns no subsystems; reactions are grouped by the KEGG pathway of their KEGG reaction, so a group may be only a fragment of its pathway. Arrows are two-way because the pipeline did not curate directions.

reaction | equation | compartment | EC | gene rule | PMID
MNXR17489_i: salicylate,NADPH:oxygen oxidoreductase (5-hydroxylating) | H2O + NADP(+) + 2,5-dihydroxybenzoate <-> H(+) + salicylate + dioxygen + NADPH | intracellular | 1.14.13.- | Bphy_0510 | -
MNXR7212_i: salicylate,NADH:oxygen oxidoreductase (1-hydroxylating, decarboxylating) | 2 H(+) + NADH(2-) + salicylate + dioxygen <-> CO(2) + catechol + H2O + NAD(+) | intracellular | 1.14.13.1 | Bphy_6277 | -
MNXR60320_i: salicylate,NADH:oxygen oxidoreductase (1-hydroxylating,decarboxylating) | H(+) + H(+) + NADH(2-) + dioxygen + 3-methylsalicylate <-> 3-methylcatechol + CO(2) + H2O + NAD(+) | intracellular | 1.14.13.1 | Bphy_6277 | -
MNXR60325_i: salicylate,NADH:oxygen oxidoreductase (1-hydroxylating,decarboxylating) | H(+) + H(+) + NADH(2-) + dioxygen + 4-Hydroxymethylsalicylate <-> 4-Hydroxymethylcatechol + CO(2) + H2O + NAD(+) | intracellular | 1.14.13.1 | Bphy_6277 | -
MNXR60327_i: salicylate,NADH:oxygen oxidoreductase (1-hydroxylating,decarboxylating) | 2 H(+) + NADH(2-) + dioxygen + 4-methylsalicylate <-> CO(2) + H2O + NAD(+) + 4-methylcatechol | intracellular | 1.14.13.1 | Bphy_6277 | -
MNXR16993_i: R06916 | H2O + (1-naphthyl)methanol + NAD(+) <-> H(+) + NADH(2-) + dioxygen + 1-methylnaphthalene | intracellular | 1.14.13.- | Bphy_0510 | -
MNXR16994_i: 1-hydroxymethylnaphthalene:NAD+ oxidoreductase | H(+) + NADH(2-) + 1-naphthaldehyde <-> (1-naphthyl)methanol + NAD(+) | intracellular | 1.1.1.1 | Bphy_0483 or Bphy_5774 or Bphy_5870 | -
MNXR17003_i: R06926 | H2O + (2-naphthyl)methanol + NAD(+) <-> H(+) + NADH(2-) + dioxygen + 2-methylnaphthalene | intracellular | 1.14.13.- | Bphy_0510 | -
MNXR12173_i: (2-naphthyl)methanol:NAD+ oxidoreductase | H(+) + NADH(2-) + 2-naphthaldehyde <-> (2-naphthyl)methanol + NAD(+) | intracellular | 1.1.1.1, 1.1.1.90 | Bphy_0483 or Bphy_5774 or Bphy_5870 | -
MNXR17488_i: R07709 | H2O + NAD(+) + 2,5-dihydroxybenzoate <-> H(+) + NADH(2-) + salicylate + dioxygen | intracellular | 1.14.13.- | Bphy_0510 | -